Secondary transporters in an organism or community that the file does not name
Subsystem of YT_bin_21_pep (JianfengLiu1/Biohydrogen_GEMs_iMeta), a genome-scale metabolic model of an organism or community that the file does not name. It holds 4 reactions and 2 genes.
The model file names no subsystems; reactions are grouped by the subsystem or pathway that their identifiers have in BiGG, VMH, KEGG or MetaCyc, so a group may be only a fragment of its pathway.

reaction | equation | compartment | EC | gene rule | PMID
CELBt2 | Cellobiose [extracellular space] + H+ [extracellular space] -> Cellobiose [cytosol] + H+ [cytosol] | several | - | YT_bin_21_GM000653 | -
GLCAt2 | Alpha D-glucose [extracellular space] + H+ [extracellular space] -> Alpha D-glucose [cytosol] + H+ [cytosol] | several | - | YT_bin_21_GM000653 | -
D sorbitol transport in via proton symport | H+ [extracellular space] + D-Sorbitol [extracellular space] -> H+ [cytosol] + D-Sorbitol [cytosol] | several | - | YT_bin_21_GM000653 | -
Major Facilitator(MFS) TCDB:2.A.1.14.6 | Sodium [extracellular space] + Phosphate [extracellular space] -> Sodium [cytosol] + Phosphate [cytosol] | several | - | YT_bin_21_GM000626 | -